One subsystem of SRR9274826.asm1 (Gibbons-Lab/2021_microbiome_course_data), a genome-scale metabolic model of an organism or community that the file does not name: 4 reactions and 1 gene.
The model file names no subsystems; reactions are grouped by the subsystem or pathway that their identifiers have in BiGG, VMH, KEGG or MetaCyc, so a group may be only a fragment of its pathway.

1. Fatty acid biosynthesis (n-C14:1)
   Dodecanoyl-ACP (n-C12:0ACP) + 2 H+ + Malonyl-[acyl-carrier protein] + NADPH → Acyl carrier protein + CO2 + H2O + NADP+ + Cis-tetradec-7-enoyl-[acyl-carrier protein] (n-C14:1)  (cytosol)

2. B-ketoacyl synthetase (octadecanoate), EC 2.3.1.41
   Acetyl-CoA + 23 H+ + 8 Malonyl CoA + 16 NADPH → 8 CO2 + 9 CoA + 7 H2O + 16 NADP+ + Octadecanoate (n-C18:0)  (cytosol)
   Genes: k141_46_157

3. B-ketoacyl synthetase (n-C18:1)
   Acetyl-CoA + 22 H+ + 8 Malonyl CoA + 15 NADPH → 8 CO2 + 9 CoA + 7 H2O + 15 NADP+ + Octadecenoate (n-C18:1)  (cytosol)
   Genes: k141_46_157

4. B-ketoacyl synthetase (n-C16:1)
   Acetyl-CoA + 19 H+ + 7 Malonyl CoA + 13 NADPH → 7 CO2 + 8 CoA + 6 H2O + Hexadecenoate (n-C16:1) + 13 NADP+  (cytosol)
   Genes: k141_46_157

Subsystem: Fatty acid synthesis